# Carbon fixation pathways in prokaryotes - Methanobrevibacter sp. TLL-48-HuF1
KEGG pathway metv00720
Organism: Methanobrevibacter sp. TLL-48-HuF1 (Prokaryotes > Archaea > Methanobacteriota > Methanobrevibacter)
Genes are placed on KEGG's reference pathway by orthology. The organism may not use every step.
Class: Metabolism > Energy metabolism

## Incomplete reductive citrate cycle, acetyl-CoA => oxoglutarate (module M00620, partly present)
Step 1: Acetyl-CoA => Pyruvate. 2 Reduced ferredoxin + Acetyl-CoA + CO2 + 2 H+ <=> 2 Oxidized ferredoxin + Pyruvate + CoA (R01196, EC 1.2.7.1, 1.2.7.11). Catalysed by pyruvate ferredoxin oxidoreductase alpha subunit: porA (K4897_03365); pyruvate ferredoxin oxidoreductase beta subunit: K4897_03370; pyruvate ferredoxin oxidoreductase delta subunit: K4897_03360; pyruvate ferredoxin oxidoreductase gamma subunit: K4897_03355; 2-oxoglutarate/2-oxoacid ferredoxin oxidoreductase subunit alpha: K4897_06840; 2-oxoglutarate/2-oxoacid ferredoxin oxidoreductase subunit beta: K4897_06845.
Step 2: Pyruvate => Oxaloacetate. ATP + Pyruvate + HCO3- <=> ADP + Orthophosphate + Oxaloacetate (R00344, EC 6.4.1.1). Catalysed by pyruvate carboxylase subunit A: K4897_07685; pyruvate carboxylase subunit B: oadA (K4897_06780).
Step 3: Oxaloacetate => (S)-Malate. Reaction R00342. No gene is listed for this step.
Step 4: (S)-Malate <=> Fumarate. (S)-Malate <=> Fumarate + H2O (R01082, EC 4.2.1.2). Catalysed by fumarate hydratase subunit alpha: K4897_02755, K4897_03385; fumarate hydratase subunit beta: K4897_06830, K4897_07665.
Step 5: Fumarate <=> Succinate. Fumarate + Coenzyme M + Coenzyme B <=> Succinate + Coenzyme M 7-mercaptoheptanoylthreonine-phosphate heterodisulfide (R10660, EC 1.3.4.1). Catalysed by fumarate reductase (CoM/CoB) subunit A: K4897_05045; fumarate reductase (CoM/CoB) subunit B: K4897_02485.
Step 6: Succinate => Succinyl-CoA. ATP + Succinate + CoA <=> ADP + Orthophosphate + Succinyl-CoA (R00405, EC 6.2.1.5). Catalysed by succinyl-CoA synthetase alpha subunit: sucD (K4897_01600); succinyl-CoA synthetase beta subunit: sucC (K4897_06855).
Step 7: Succinyl-CoA => 2-Oxoglutarate. 2 Reduced ferredoxin + Succinyl-CoA + CO2 + 2 H+ <=> 2 Oxidized ferredoxin + 2-Oxoglutarate + CoA (R01197, EC 1.2.7.11, 1.2.7.3). Catalysed by 2-oxoglutarate/2-oxoacid ferredoxin oxidoreductase subunit alpha: K4897_06840; 2-oxoglutarate/2-oxoacid ferredoxin oxidoreductase subunit beta: K4897_06845; 2-oxoglutarate ferredoxin oxidoreductase subunit delta: K4897_06835; 2-oxoglutarate ferredoxin oxidoreductase subunit gamma: K4897_06850.

## Further reactions
  Acetoacetyl-CoA => Acetyl-CoA. 2 Acetyl-CoA <=> CoA + Acetoacetyl-CoA (R00238, EC 2.3.1.9). Catalysed by acetyl-CoA C-acetyltransferase: K4897_08690.
  Pyruvate => Phosphoenolpyruvate. ATP + Pyruvate + H2O <=> AMP + Phosphoenolpyruvate + Orthophosphate (R00199, EC 2.7.9.2). Catalysed by pyruvate, water dikinase: ppsA (K4897_06535).
  CO2 => CO. CO + H2O + 2 Oxidized ferredoxin <=> CO2 + 2 Reduced ferredoxin + 2 H+ (R07157, EC 1.2.7.4). Catalysed by anaerobic carbon-monoxide dehydrogenase iron sulfur subunit: K4897_03375.
  Acetate => Acetyl-CoA. ATP + Acetate + CoA <=> AMP + Diphosphate + Acetyl-CoA (R00235, EC 6.2.1.1). Catalysed by acetyl-CoA synthetase: K4897_02165.
